Vitamin B6 metabolism in Prevotella dentalis DSM 3688
Subsystem of 908937.28 (emmamglass/ProbioticsAndWomensHealth), a genome-scale metabolic model of Prevotella dentalis DSM 3688. It holds 7 reactions and 5 genes.
The model file names no subsystems; reactions are grouped by the subsystem or pathway that their identifiers have in BiGG, VMH, KEGG or MetaCyc, so a group may be only a fragment of its pathway.
Gene identifiers with a prefix, such as pdt:Prede_2297, appear to be sequence matches in KEGG and can belong to other species.

reaction | equation | compartment | EC | gene rule | PMID
rxn03446_c: O-Phospho-4-hydroxy-L-threonine phospho-lyase (adding water) | 4-(Phosphonooxy)-threonine + H2O -> 4-Hydroxy-L-threonine + Phosphate | cytosol | 4.2.3.1 | pdt:Prede_2297 | -
rxn03445_c: O-Phospho-4-hydroxy-L-threonine:2-oxoglutarate aminotransferase | 4-(Phosphonooxy)-threonine + 2-Oxoglutarate <-> 2-Oxo-3-hydroxy-4-phosphobutanoate + L-Glutamate | cytosol | 2.6.1.52 | pdt:Prede_0570 | -
rxn03951_c: NAD-dependent threonine 4-phosphate dehydrogenase | NAD + 4-(Phosphonooxy)-threonine <-> 2-Amino-3-oxo-4-phosphonooxybutyrate + NADH + H+ | cytosol | 1.1.1.262 | rhj:HZY79_12550 or pdt:Prede_0874 | -
rxn05116_c: rxn05116 | H+ + 2-Amino-3-oxo-4-phosphonooxybutyrate -> 3-Amino-2-oxopropyl phosphate + CO2 | cytosol | - | rhj:HZY79_12550 or pdt:Prede_0874 | -
rxn38691_c: Rxnbwi-11.D | Pyridoxal + ATP <-> Pyridoxal phosphate + ADP + H+ | cytosol | 2.7.1.35 | pdt:Prede_1219 | -
rxn38692_c: 2.7.1.35 (Plastidal) | Pyridoxol + ATP <-> Pyridoxine phosphate + ADP + H+ | cytosol | 2.7.1.-, 2.7.1.35 | pdt:Prede_1219 | -
rxn38694_c: 2.7.1.35 (Plastidal) | PM + ATP <-> Pyridoxamine phosphate + ADP + H+ | cytosol | 2.7.1.35 | pdt:Prede_1219 | -